One subsystem of SRR9220050.asm1 (Gibbons-Lab/2021_microbiome_course_data), a genome-scale metabolic model of an organism or community that the file does not name: 20 reactions and 40 genes.
The model file names no subsystems; reactions are grouped by the subsystem or pathway that their identifiers have in BiGG, VMH, KEGG or MetaCyc, so a group may be only a fragment of its pathway.

1. 3-sulfino-alanine transaminase (irreversible), EC 2.6.1.1
   3-Sulfino-L-alanine + 2-Oxoglutarate + H+ <-> 3-Sulfinopyruvate + L-Glutamate  (cytosol)
   Genes: k141_25_20 or k141_4_28 or k141_68_19

2. Alanyl aminopeptidase (cys-gly), EC 3.4.11.1, 3.4.11.2, 3.4.11.23, 3.4.13.-, 3.4.13.18
   Cys Gly + H2O -> L-Cysteine + Glycine  (cytosol)
   Genes: k141_166_2 or k141_166_9 or k141_170_9 or k141_187_10 or k141_25_24 or k141_273_24 or (k141_170_9 and k141_37_33)

3. Cysteine Desulfhydrase, EC 4.4.1.1, 4.4.1.28, 4.4.1.8
   L-Cysteine + H2O -> Hydrogen sulfide + Ammonium + Pyruvate  (cytosol)
   Genes: k141_113_20 or k141_121_222 or k141_126_119 or k141_18_43 or k141_198_2 or k141_254_75 or k141_293_60

4. Cysteine synthase, EC 2.5.1.47, 2.5.1.65
   O-Acetyl-L-serine + Hydrogen sulfide -> Acetate + L-Cysteine + H+  (cytosol)
   Genes: k141_189_46 or k141_189_52

5. Cysteine desulfurase
   L-Cysteine <-> L-Alanine + Sulfur  (cytosol)
   Genes: k141_166_9

6. Cysteine transaminase, EC 2.6.1.1, 2.6.1.3
   2-Oxoglutarate + L-Cysteine -> L-Glutamate + Mercaptopyruvate  (cytosol)
   Genes: k141_126_103 or k141_203_27 or k141_25_20 or k141_4_28 or k141_68_19

7. 3-mercaptopyruvate sulfurtransferase, EC 2.8.1.2
   Hydrogen cyanide + Mercaptopyruvate -> H+ + Pyruvate + Thiocyanate  (cytosol)
   Genes: k141_121_67 or k141_128_68

8. Cysteine synthase, EC 2.5.1.47, 2.5.1.65
   O-Acetyl-L-serine + Hydrogen sulfide -> Acetate + L-Cysteine + H+  (cytosol)
   Genes: k141_189_46

9. ASPA2
   3-Sulfino-L-alanine + 2-Oxoglutarate + H+ -> 3-Sulfinopyruvate + L-Glutamate  (cytosol)
   Genes: k141_203_27

10. D-cysteine desulfhydrase, EC 4.4.1.15
   D-Cysteine + H2O -> Hydrogen sulfide + Ammonium + Pyruvate  (cytosol)
   Genes: k141_121_222

11. Sulfate adenyltransferase, EC 2.7.7.4
   ATP + GTP + H2O + Sulfate -> Adenosine 5'-phosphosulfate + GDP + Phosphate + Diphosphate  (cytosol)
   Genes: k141_54_97 and k141_54_98

12. Adenylyl-sulfate kinase, EC 2.7.1.25
   Adenosine 5'-phosphosulfate + ATP -> ADP + H+ + 3'-Phosphoadenylyl sulfate  (cytosol)
   Genes: k141_54_96 or k141_54_97 or (k141_54_97 and k141_54_98)

13. Phosphoadenylyl-sulfate reductase (thioredoxin), EC 1.8.4.8
   3'-Phosphoadenylyl sulfate + Reduced thioredoxin -> 2 H+ + Adenosine 3',5'-bisphosphate + Sulfite + Oxidized thioredoxin  (cytosol)
   Genes: k141_109_16 or k141_166_63 or k141_203_25 or k141_275_16 or k141_54_109 or (k141_109_16 and k141_54_109) or (k141_166_63 and k141_54_109)

14. 3',5'-bisphosphate nucleotidase, EC 3.1.3.7, 3.1.3.97
   H2O + Adenosine 3',5'-bisphosphate -> AMP + Phosphate  (cytosol)
   Genes: k141_28_18 or k141_54_90

15. Sulfite reductase (NADPH2), EC 1.8.1.2
   5 H+ + 3 NADPH + Sulfite -> 3 H2O + Hydrogen sulfide + 3 NADP+  (cytosol)
   Genes: k141_54_110 or k141_54_111 or (k141_54_110 and k141_54_111)

16. Phosphoadenylyl-sulfate reductase (glutaredoxin), EC 1.8.4.8
   Glutaredoxin (reduced) + 3'-Phosphoadenylyl sulfate -> Glutaredoxin (oxidized) + 2 H+ + Adenosine 3',5'-bisphosphate + Sulfite  (cytosol)
   Genes: k141_184_28 or k141_254_41 or k141_284_53 or k141_54_109 or (k141_184_28 and k141_54_109) or (k141_234_82 and k141_54_109) or (k141_254_41 and k141_54_109) or (k141_284_53 and k141_54_109)

17. Serine O-acetyltransferase, EC 2.3.1.30
   Acetyl-CoA + L-Serine <-> O-Acetyl-L-serine + CoA  (cytosol)
   Genes: k141_284_56

18. Cysteine synthase  Thiosulfate, EC 2.5.1.47, 2.5.1.49, 4.2.99.8
   O-Acetyl-L-serine + Reduced thioredoxin + Thiosulfate -> Acetate + L-Cysteine + H+ + Sulfite + Oxidized thioredoxin  (cytosol)
   Genes: k141_189_46 or k141_189_52

19. O-acetyl-L-serine sulfhydrylase, EC 2.5.1.47
   O-Acetyl-L-serine + Thiosulfate -> Acetate + S-Sulfo-L-cysteine  (cytosol)
   Genes: k141_189_46 or k141_189_52 or k141_18_43

20. S-sulfo-L-cysteine sulfite lyase
   2 Reduced glutathione + S-Sulfo-L-cysteine -> L-Cysteine + Oxidized glutathione + H+ + Sulfite  (cytosol)

Subsystem: Cysteine Metabolism